One subsystem of GCF_009876345.1 (pascalaldo/bigg_models_data), a genome-scale metabolic model of an organism or community that the file does not name: 3 reactions and 2 genes.
The model file names no subsystems; reactions are grouped by the subsystem or pathway that their identifiers have in BiGG, VMH, KEGG or MetaCyc, so a group may be only a fragment of its pathway.

reaction | equation | compartment | EC | gene rule | PMID
L-aspartate oxidase | L-Aspartate + Nicotinamide adenine dinucleotide → 2 H+ + Iminoaspartate + Nicotinamide adenine dinucleotide - reduced | cytosol | 1.4.1.21 | CLOINNGCF_009876345_17475 | -
L-aspartate oxidase | L-Aspartate + Nicotinamide adenine dinucleotide phosphate → 2 H+ + Iminoaspartate + Nicotinamide adenine dinucleotide phosphate - reduced | cytosol | 1.4.1.21 | CLOINNGCF_009876345_17475 | -
NAPRTase (rev) | H+ + Nicotinate + 5-Phospho-alpha-D-ribose 1-diphosphate ⇌ Nicotinate D-ribonucleotide + Diphosphate | cytosol | 2.4.2.11 | CLOINNGCF_009876345_06750 | -

Subsystem: Nicotinate and nicotinamide metabolism